ubiquinol-8 biosynthesis (eukaryotic) in an organism or community that the file does not name
Subsystem of output_orthofinder_from_ec042 (PaulineGHG/aucomana), a genome-scale metabolic model of an organism or community that the file does not name. It holds 4 reactions and 4 genes.

1. 2-octaprenyl-6-methoxyphenol hydroxylase (2-OCTAPRENYL-6-METHOXYPHENOL-HYDROX-RXN)
   2-methoxy-6-(all-trans-octaprenyl)phenol + dioxygen + NADPH + H+ => 2-methoxy-6-all trans-octaprenyl-1,4-benzoquinol + H2O + NADP+  (cytosol)
   Genes: c3489

2. 4-hydroxybenzoate octaprenyltransferase (4OHBENZOATE-OCTAPRENYLTRANSFER-RXN)
   all-trans-octaprenyl diphosphate + 4-Hydroxybenzoate => 4-hydroxy-3-octaprenylbenzoate + diphosphate  (cytosol)
   Genes: c5010

3. 2-octaprenyl-3-methyl-6-methoxy-1,4-benzoquinol hydroxylase (OCTAPRENYL-METHYL-METHOXY-BENZOQ-OH-RXN)
   6-methoxy-3-methyl-2-all-trans-octaprenyl-1,4-benzoquinol + dioxygen + a reduced unknown two electron carrier => 3-demethylubiquinol-8 + H2O + an oxidized unknown electron carrier  (cytosol)
   Genes: c0748

4. 3-demethylubiquinone-9 3-methyltransferase (DHHB-METHYLTRANSFER-RXN)
   S-adenosyl-L-methionine + 3-demethylubiquinol-8 => H+ + ubiquinol-8 + S-adenosyl-L-homocysteine  (cytosol)
   Genes: c2774

Genes: c3489, c5010, c2774, c0748